C5-Branched dibasic acid metabolism in Desulfosporosinus acidiphilus (strain DSM 22704 / JCM 16185 / SJ4)
Subsystem of Path2Models BMID000000142684, a genome-scale metabolic model of Desulfosporosinus acidiphilus (strain DSM 22704 / JCM 16185 / SJ4). It holds 6 reactions and 14 genes.
The model assigns no subsystems; reactions are grouped by the KEGG pathway of their KEGG reaction, so a group may be only a fragment of its pathway. Arrows are two-way because the pipeline did not curate directions.

1. R03898 (MNXR15483_i), EC 4.2.1.35
   H2O + citraconate(2-) ⇌ D-erythro-3-methylmalate(2-)  (intracellular)
   Genes: Desaci_3250 or Desaci_3251

2. (2R,3S)-3-methylmalate:NAD+ oxidoreductase (MNXR14719_i), EC 1.1.1.85, 1.1.1.n5
   NADH(2-) + CO(2) + 2-oxobutanoate ⇌ D-erythro-3-methylmalate(2-) + NAD(+)  (intracellular)
   Genes: Desaci_3249

3. (R)-2-Methylmalate hydro-lyase (MNXR7636_i), EC 4.2.1.35
   H2O + citraconate(2-) ⇌ D-citramalate(2-)  (intracellular)
   Genes: Desaci_3250 or Desaci_3251

4. pyruvate:pyruvate acetaldehydetransferase (decarboxylating) (MNXR392_i), EC 2.2.1.6, 4.1.3.18
   H(+) + 2 pyruvate ⇌ CO(2) + 2-acetyllactate  (intracellular)
   Genes: Desaci_1125 or Desaci_1126 or Desaci_3253 or Desaci_3254

5. L-threo-3-Methylaspartate ammonia-lyase (MNXR5496_i), EC 4.3.1.2
   mesaconate + NH4(+) ⇌ threo-3-methyl-L-aspartate(1-)  (intracellular)
   Genes: Desaci_4373

6. Itaconate:CoA ligase (ADP-forming) (MNXR3139_i), EC 6.2.1.5
   CoA + itaconate(2-) + ATP ⇌ itaconyl-CoA(5-) + ADP + phosphate  (intracellular)
   Genes: Desaci_0225 or Desaci_0227 or Desaci_0692 or Desaci_0693 or Desaci_1890 or Desaci_1891

Genes: Desaci_3250, Desaci_3251, Desaci_3249, Desaci_1125, Desaci_1126, Desaci_3253, Desaci_3254, Desaci_4373, Desaci_0225, Desaci_0227, Desaci_0692, Desaci_0693, Desaci_1890, Desaci_1891